One subsystem of AGORA2 Acinetobacter baumannii AB TG2031, a genome-scale metabolic model of Acinetobacter baumannii AB TG2031, version 2.01: 22 reactions and 26 genes.

- ammonioacetone + H2O + O2 → Hydrogen peroxide + methylglyoxal + Ammonium in the cytosol. Aminoacetone:Oxygen Oxidoreductase (Deaminating) (Flavin-Containing) (EC 1.4.3.21, 1.4.3.4, 1.4.3.6), encoded by B777_RS0115120. Rhea 28189; KEGG R02529; MetaNetX MNXR95149.
- L-aspartate + ATP → 4-Phospho-L-aspartate + ADP in the cytosol. aspartate kinase, irreversible, encoded by 1221280.3.1023.peg.
- L-Aspartate 4-semialdehyde + NADP+ + phosphate ⇌ 4-Phospho-L-aspartate + H+ + NADPH in the cytosol. aspartate-semialdehyde dehydrogenase (EC 1.2.1.11), encoded by 1221280.3.2213_2.peg. MetaNetX MNXR832.
- Choline + NAD+ → betaine aldehyde + H+ + NADH in the cytosol. choline dehydrogenase (EC 1.1.1.-, 1.1.1.1), encoded by B777_RS0116000. Rhea 33054; KEGG R08557; MetaNetX MNXR96697.
- betaine aldehyde + H2O + NAD+ → glycine betaine + 2 H+ + NADH in the cytosol. betaine-aldehyde dehydrogenase (EC 1.2.1.8), encoded by B777_RS0115995. Rhea 15308; KEGG R02565; MetaNetX MNXR96237.
- betaine aldehyde + H2O + NADP+ → glycine betaine + 2 H+ + NADPH in the cytosol. betaine-aldehyde dehydrogenase (EC 1.2.1.8), encoded by B777_RS0115995. Rhea 30070; KEGG R02566; MetaNetX MNXR96238.
- O2 + D-proline → 1-pyrroline-2-carboxylate + Hydrogen peroxide + H+ in the cytosol. pro-D[c]:oxygen oxidoreductase (deaminating) (EC 1.4.3.3), encoded by B777_RS0109980. MetaNetX MNXR68756.
- H+ + 3-hydroxypyruvate + NADH ⇌ D-glycerate + NAD+ in the cytosol. glycerate dehydrogenase (EC 1.1.1.29), encoded by B777_RS0112940. MetaNetX MNXR2769.
- H+ + 3-hydroxypyruvate + NADPH ⇌ D-glycerate + NADP+ in the cytosol. Glycerate dehydrogenase (NADP) (EC 1.1.1.79, 1.1.1.81), encoded by B777_RS0112940. MetaNetX MNXR3016.
- L-homoserine + NAD+ ⇌ L-Aspartate 4-semialdehyde + H+ + NADH in the cytosol. homoserine dehydrogenase (NADH) (EC 1.1.1.3), encoded by 1221280.3.1828.peg or 1221280.3.3433.peg. MetaNetX MNXR3044.
- L-homoserine + NADP+ ⇌ L-Aspartate 4-semialdehyde + H+ + NADPH in the cytosol. homoserine dehydrogenase (NADPH) (EC 1.1.1.3), encoded by 1221280.3.1828.peg or 1221280.3.3433.peg. MetaNetX MNXR3045.
- ATP + L-homoserine → ADP + H+ + O-phosphonato-L-homoserine(2-) in the cytosol. homoserine kinase (EC 2.7.1.39), encoded by 1221280.3.2908_6.peg. Rhea 13988; KEGG R01771; MetaNetX MNXR100737.
- H2O + O-phosphonato-L-homoserine(2-) → phosphate + L-threonine in the cytosol. Threonine Synthase (EC 4.2.3.1), encoded by 1221280.3.1827.peg. KEGG R01466; MetaNetX MNXR104846.
- L-threonine → 2-Oxobutanoate + Ammonium in the cytosol. L-Threonine Deaminase (EC 4.3.1.19), encoded by 1221280.3.2336_2.peg or 1221280.3.3134_3.peg or 1221280.3.815_1.peg. KEGG R00996; MetaNetX MNXR104714.
- 3-Phospho-D-glycerate + NAD+ ⇌ 3-phosphonatooxypyruvate(3-) + H+ + NADH in the cytosol. 3-Phospho-D-glycerateNAD+ 2-oxidoreductase (EC 1.1.1.95), encoded by B777_RS0114520. MetaNetX MNXR4184.
- 3-phosphonatooxypyruvate(3-) + L-glutamate → 2-Oxoglutarate + O-Phospho-L-serine in the cytosol. Phosphoserine Transaminase (EC 2.6.1.52), encoded by 1221280.3.115_2.peg. Rhea 14332; KEGG R04173; MetaNetX MNXR103225.
- H2O + O-Phospho-L-serine → phosphate + L-serine in the cytosol. Phosphoserine Phosphatase (L-Serine) (EC 3.1.3.3), encoded by 1221280.3.2012_4.peg or 1221280.3.2198_4.peg or 1221280.3.2559_4.peg or 1221280.3.29_4.peg or 1221280.3.833_4.peg. Rhea 21211; KEGG R00582; MetaNetX MNXR103260.
- L-serine + 5,6,7,8-Tetrahydrofolate ⇌ Glycine + H2O + 5,10-Methylenetetrahydrofolate in the cytosol. Glycine Hydroxymethyltransferase, Reversible (EC 2.1.2.1), encoded by 1221280.3.2463.peg. Rhea 15484; KEGG R00945; MetaNetX MNXR100142.
- Glycine + H+ + Lipoylprotein → S-Aminomethyldihydrolipoylprotein + CO2 in the cytosol. glycine-cleavage complex (EC 1.4.4.2), encoded by B777_RS0116310. MetaNetX MNXR55549.
- S-Aminomethyldihydrolipoylprotein + 5,6,7,8-Tetrahydrofolate → Dihydrolipolprotein + 5,10-Methylenetetrahydrofolate + Ammonium in the cytosol. glycine cleavage complex (EC 2.1.2.10), encoded by unknown gene and B777_RS0102100. MetaNetX MNXR82977.
- Dihydrolipolprotein + NAD+ → H+ + Lipoylprotein + NADH in the cytosol. glycine-cleavage complex (EC 1.8.1.4), encoded by B777_RS0113990 or (B777_RS0116310 and B777_RS0102100) or (B777_RS0102100 and unknown genes. MetaNetX MNXR2572.
- D-serine → Ammonium + Pyruvate in the cytosol. d_Serine deaminase (EC 4.3.1.18), encoded by B777_RS0115750. MetaNetX MNXR84189.

Genes: B777_RS0115120, 1221280.3.2213_2.peg, 1221280.3.1023.peg, B777_RS0115995, B777_RS0116000, B777_RS0109980, B777_RS0116310, B777_RS0102100, B777_RS0113990, 1221280.3.2463.peg, B777_RS0112940, 1221280.3.1828.peg, 1221280.3.3433.peg, 1221280.3.2908_6.peg, B777_RS0114520, 1221280.3.115_2.peg, 1221280.3.2012_4.peg, 1221280.3.2198_4.peg, 1221280.3.2559_4.peg, 1221280.3.29_4.peg, 1221280.3.833_4.peg, B777_RS0115750, 1221280.3.2336_2.peg, 1221280.3.3134_3.peg, 1221280.3.815_1.peg, 1221280.3.1827.peg

Subsystem: Glycine, serine, alanine, and threonine metabolism